Model Exported from COBRA Toolbox (emilpaulitz/PCM): ABA precursors
Organism: an organism or community that the file does not name
5 reactions and 4 genes.

1. violaxanthin-neoxanthin isomerase (epoxide-opening), EC 5.3.99.9
   Violaxanthin <=> neoxanthin  (chloroplast)

2. rxn04758, EC 1.14.15.24
   neoxanthin <=> 9'-cis-Neoxanthin  (chloroplast)
   Genes: Lj0g3v0299729.1 or Lj2g3v1902110.1 or Lj5g3v1988680.1

3. 9'-cis-Neoxanthin:9-cis-epoxycarotenoid dioxygenase, EC 1.13.11.51
   O2, oxygen + 9'-cis-Neoxanthin <=> Xanthoxin + C25-Allenic-apo-aldehyde  (chloroplast)
   Genes: Lj4g3v2467280.1

4. Xanthoxin transporter, precursor for ABA production
   Xanthoxin [chloroplast] => Xanthoxin [cytosol]

Boundary reactions, chloroplast, leaves the system: C25-Allenic-apo-aldehyde.

Genes: Lj0g3v0299729.1, Lj2g3v1902110.1, Lj5g3v1988680.1, Lj4g3v2467280.1